output_orthofinder_from_UTI89 (PaulineGHG/aucomana): Rubisco shunt
Organism: an organism or community that the file does not name
9 reactions and 13 genes.

- 2-phospho-D-glycerate <=> H2O + phosphoenolpyruvate in the cytosol. enolase, encoded by ECIAI1_2887.
- H+ + phosphoenolpyruvate + ADP => pyruvate + ATP in the cytosol. pyruvate kinase I, encoded by (ECIAI1_1927) or (ECIAI1_1728).
- 2-phospho-D-glycerate <=> 3-phospho-D-glycerate in the cytosol. 2,3-bisphosphoglycerate-independent phosphoglycerate mutase, encoded by (ECIAI1_0723) or (ECIAI1_3785).
- D-sedoheptulose 7-phosphate + D-glyceraldehyde 3-phosphate <=> D-ribose 5-phosphate + D-xylulose 5-phosphate in the cytosol. transketolase II, encoded by (ECIAI1_2513) or (ECIAI1_2513) or (ECIAI1_3060).
- D-ribose 5-phosphate <=> D-ribulose 5-phosphate in the cytosol. ribose 5-phosphate isomerase B, encoded by (ECIAI1_3034) or (ECIAI1_4320).
- D-ribulose 5-phosphate + ATP <=> H+ + D-ribulose-1,5-bisphosphate + ADP in the cytosol. putative phosphoribulokinase, encoded by ECIAI1_3493.
- D-ribulose 5-phosphate <=> D-xylulose 5-phosphate in the cytosol. D-ribulose-5-phosphate 3-epimerase, encoded by ECIAI1_3524.
- D-erythrose 4-phosphate + D-xylulose 5-phosphate <=> β-D-fructofuranose 6-phosphate + D-glyceraldehyde 3-phosphate in the cytosol. transketolase II, encoded by (ECIAI1_2513) or (ECIAI1_2513) or (ECIAI1_3060).
- D-sedoheptulose 7-phosphate + D-glyceraldehyde 3-phosphate <=> β-D-fructofuranose 6-phosphate + D-erythrose 4-phosphate in the cytosol. transaldolase B, encoded by (ECIAI1_2512) or (ECIAI1_0009).